Path2Models BMID000000142394: Carbon fixation in photosynthetic organisms
Organism: Acinetobacter baumannii D1279779
19 reactions and 18 genes.
The model assigns no subsystems; reactions are grouped by the KEGG pathway of their KEGG reaction, so a group may be only a fragment of its pathway. Arrows are two-way because the pipeline did not curate directions.

reaction | equation | compartment | EC | gene rule | PMID
D-fructose-1,6-bisphosphate D-glyceraldehyde-3-phosphate-lyase (glycerone-phosphate-forming) | D-fructofuranose 1,6-bisphosphate(4-) <-> D-glyceraldehyde 3-phosphate + glycerone phosphate | intracellular | 4.1.2.13 | ABD1_15540 | -
D-glyceraldehyde-3-phosphate:NAD+ oxidoreductase (phosphorylating) | H(+) + NADH(2-) + 3-phosphonato-D-glyceroyl phosphate(4-) <-> D-glyceraldehyde 3-phosphate + NAD(+) + phosphate | intracellular | 1.2.1.12, 1.2.1.13, 1.2.1.59 | ABD1_11870 or ABD1_24890 | -
D-glyceraldehyde-3-phosphate aldose-ketose-isomerase | glycerone phosphate <-> D-glyceraldehyde 3-phosphate | intracellular | 5.3.1.1 | ABD1_03060 | -
Sedoheptulose-7-phosphate:D-glyceraldehyde-3-phosphate glycolaldehyde transferase | sedoheptulose 7-phosphate(2-) + D-glyceraldehyde 3-phosphate <-> D-xylulose 5-phosphate(2-) + D-ribose 5-phosphate | intracellular | 2.2.1.1 | ABD1_09230 or ABD1_09240 or ABD1_15290 | -
D-ribose-5-phosphate aldose-ketose-isomerase | D-ribulose 5-phosphate(2-) <-> D-ribose 5-phosphate | intracellular | 5.3.1.20, 5.3.1.6 | ABD1_19370 | -
D-Ribulose-5-phosphate 3-epimerase | D-xylulose 5-phosphate(2-) <-> D-ribulose 5-phosphate(2-) | intracellular | 5.1.3.1 | ABD1_06530 | -
D-Fructose 6-phosphate:D-glyceraldehyde-3-phosphate glycolaldehyde transferase | D-xylulose 5-phosphate(2-) + D-erythrose 4-phosphate(2-) <-> D-glyceraldehyde 3-phosphate + beta-D-fructofuranose 6-phosphate(2-) | intracellular | 2.2.1.1 | ABD1_09230 or ABD1_09240 or ABD1_15290 | -
D-glyceraldehyde-3-phosphate:NADP+ oxidoreductase (phosphorylating) | H(+) + 3-phosphonato-D-glyceroyl phosphate(4-) + NADPH <-> NADP(+) + D-glyceraldehyde 3-phosphate + phosphate | intracellular | 1.2.1.13, 1.2.1.59 | ABD1_11870 or ABD1_24890 | -
(S)-Malate:NADP+ oxidoreductase(oxaloacetate-decarboxylating) | CO(2) + pyruvate + NADPH <-> NADP(+) + (S)-malate | intracellular | 1.1.1.38, 1.1.1.39, 1.1.1.40, 4.1.1.3 | ABD1_23390 | -
(S)-malate:NAD+ oxidoreductase | H(+) + NADH(2-) + oxaloacetate <-> NAD(+) + (S)-malate | intracellular | 1.1.1.299, 1.1.1.37, 1.1.1.38 | ABD1_29100 | -
(S)-malate:NAD+ oxidoreductase (decarboxylating) | NAD(+) + (S)-malate <-> NADH(2-) + CO(2) + pyruvate | intracellular | 1.1.1.38, 1.1.1.39, 1.1.1.40, 4.1.1.3 | ABD1_01430 or ABD1_23390 | -
phosphate:oxaloacetate carboxy-lyase (adding phosphate;phosphoenolpyruvate-forming) | H(+) + oxaloacetate + phosphate <-> CO(2) + H2O + phosphoenolpyruvate | intracellular | 4.1.1.31 | ABD1_33530 or ABD1_26210 | -
ATP:oxaloacetate carboxy-lyase (transphosphorylating;phosphoenolpyruvate-forming) | CO(2) + ADP + phosphoenolpyruvate <-> ATP + oxaloacetate | intracellular | 4.1.1.49 | ABD1_26210 or ABD1_33530 | -
L-Aspartate:2-oxoglutarate aminotransferase | oxaloacetate + L-glutamate <-> 2-oxoglutarate + L-aspartate(1-) | intracellular | 2.6.1.1 | ABD1_24960 | -
L-Alanine:2-oxoglutarate aminotransferase | pyruvate + L-glutamate <-> 2-oxoglutarate + L-alanine zwitterion | intracellular | 2.6.1.2 | ABD1_14660 | -
(S)-malate:NADP+ oxidoreductase | H(+) + oxaloacetate + NADPH <-> NADP(+) + (S)-malate | intracellular | 1.1.1.299, 1.1.1.82 | ABD1_29100 | -
D-Fructose-1,6-bisphosphate 1-phosphohydrolase | H2O + D-fructofuranose 1,6-bisphosphate(4-) <-> beta-D-fructofuranose 6-phosphate(2-) + phosphate | intracellular | 3.1.3.11 | ABD1_25490 | -
Sedoheptulose 1,7-bisphosphate D-glyceraldehyde-3-phosphate-lyase | D-erythrose 4-phosphate(2-) + glycerone phosphate <-> sedoheptulose 1,7-bisphosphate(4-) | intracellular | 4.1.2.-, 4.1.2.13 | ABD1_15540 | -
ATP:3-phospho-D-glycerate 1-phosphotransferase | 3-phosphonato-D-glyceroyl phosphate(4-) + ADP <-> 3-phospho-D-glycerate + ATP | intracellular | 2.7.2.3 | ABD1_15520 | -

Genes: ABD1_15540, ABD1_11870, ABD1_24890, ABD1_03060, ABD1_25490, ABD1_15520, ABD1_29100, ABD1_09230, ABD1_09240, ABD1_15290, ABD1_19370, ABD1_06530, ABD1_24960, ABD1_14660, ABD1_33530, ABD1_26210, ABD1_01430, ABD1_23390